One subsystem of GCA_000018045.1 (dienerlab/2026_strain_course), a genome-scale metabolic model of an organism or community that the file does not name: 3 reactions and 5 genes.

- H+ + S-Adenosyl-L-methionine → CO2 + S-Adenosylmethioninamine in the cytosol. S-adenosyl-L-methionine carboxy-lyase [(5-deoxy-5-adenosyl)(3-aminopropyl)methylsulfonium-forming] (EC 4.1.1.50), encoded by CP000822_1_2703.
- S-Adenosylmethioninamine + Cadaverine ⇌ H+ + 5-Methylthioadenosine + Aminopropylcadaverine in the cytosol. S-adenosylmethioninamine:cadaverine 3-aminopropyltransferase (EC 2.5.1.16), encoded by CP000822_1_2702.
- H+ + L-Lysine → CO2 + Cadaverine in the cytosol. L-lysine carboxy-lyase (cadaverine-forming) (EC 4.1.1.18), encoded by CP000822_1_2042 or CP000822_1_2641 or CP000822_1_3607.

Genes: CP000822_1_2703, CP000822_1_2042, CP000822_1_2641, CP000822_1_3607, CP000822_1_2702

Subsystem: aminopropylcadaverine biosynthesis